One subsystem of AGORA2 Acinetobacter radioresistens SK82, a genome-scale metabolic model of Acinetobacter radioresistens SK82, version 2.01: 19 reactions and 32 genes.

1. acetyl-CoA C-acyltransferase (butanoyl-CoA) (r), EC 2.3.1.16
   Acetyl-CoA + Butanoyl-CoA <-> 3-Oxohexanoyl-CoA + CoA  (cytosol)
   Genes: (ACIRA0001_RS02630 or ACIRA0001_RS08990 or ACIRA0001_RS06255 or ACIRA0001_RS03085 or ACIRA0001_RS15765 or ACIRA0001_RS07775) or (ACIRA0001_RS06255 or WP_005015545.1 or ACIRA0001_RS15765 or WP_005018967.1 or WP_005019953.1 or ACIRA0001_RS03440 or ACIRA0001_RS02630 or ACIRA0001_RS08990 or ACIRA0001_RS06510 or WP_005018781.1 or ACIRA0001_RS03085 or WP_005014174.1 or WP_005024831.1 or ACIRA0001_RS07775)

2. acetyl-CoA C-acyltransferase (hexanoyl-CoA) (r), EC 2.3.1.16
   Acetyl-CoA + Hexanoyl-CoA (n-C6:0CoA) <-> 3-Oxooctanoyl-CoA + CoA  (cytosol)
   Genes: ACIRA0001_RS03085 or ACIRA0001_RS15765 or ACIRA0001_RS08990 or ACIRA0001_RS02630 or ACIRA0001_RS06255 or ACIRA0001_RS07775

3. acetyl-CoA C-acyltransferase (octanoyl-CoA) (r), EC 2.3.1.16
   Acetyl-CoA + Octanoyl-CoA (n-C8:0CoA) <-> 3-Oxodecanoyl-CoA + CoA  (cytosol)
   Genes: ACIRA0001_RS03085 or ACIRA0001_RS15765 or ACIRA0001_RS08990 or ACIRA0001_RS02630 or ACIRA0001_RS06255 or ACIRA0001_RS07775

4. acetyl-CoA C-acyltransferase (decanoyl-CoA) (r), EC 2.3.1.16
   Acetyl-CoA + Decanoyl-CoA (n-C10:0CoA) <-> 3-Oxododecanoyl-CoA + CoA  (cytosol)
   Genes: ACIRA0001_RS07775 or ACIRA0001_RS03085 or ACIRA0001_RS15765 or ACIRA0001_RS02630 or ACIRA0001_RS08990 or ACIRA0001_RS06255

5. acetyl-CoA C-acyltransferase (dodecanoyl-CoA) (r), EC 2.3.1.16
   Acetyl-CoA + Dodecanoyl-CoA (n-C12:0CoA) <-> 3-Oxotetradecanoyl-CoA + CoA  (cytosol)
   Genes: ACIRA0001_RS15765 or ACIRA0001_RS03085 or ACIRA0001_RS06255 or ACIRA0001_RS08990 or ACIRA0001_RS02630 or ACIRA0001_RS07775

6. acetyl-CoA C-acyltransferase (tetradecanoyl-CoA) (r), EC 2.3.1.16
   Acetyl-CoA + Tetradecanoyl-CoA (n-C14:0CoA) <-> 3-oxopalmitoyl-CoA(4-) + CoA  (cytosol)
   Genes: ACIRA0001_RS02630 or ACIRA0001_RS08990 or ACIRA0001_RS06255 or ACIRA0001_RS03085 or ACIRA0001_RS15765 or ACIRA0001_RS07775

7. Acylcoa Hydrolase, Cis, Cis-11, 14-Eicosadienoyl Coenzyme A
   cis,cis-11,14-eicosadienoyl-CoA + H2O -> CoA + Cis,Cis-11,14-Eicosadienoic Acid + H+  (cytosol)
   Genes: WP_004682262.1 or ACIRA0001_RS01355 or WP_005018599.1 or ACIRA0001_RS02395

8. (13Z,16Z)-Docosadi-13,16-enoyl-CoA hydrolase
   (13Z,16Z)-Docosadi-13,16-enoyl-CoA + H2O <-> CoA + 13,16-Docosadienoic acid + 2 H+  (cytosol)
   Genes: WP_005018599.1 or WP_004682262.1 or ACIRA0001_RS01355 or ACIRA0001_RS02395

9. fatty-acyl-ACP hydrolase, EC 3.1.2.21
   H2O + Octanoyl-ACP (n-C8:0ACP) -> acyl carrier protein + H+ + octanoate (n-C8:0)  (cytosol)
   Genes: ACIRA0001_RS01355 or WP_004682262.1 or WP_005018599.1 or ACIRA0001_RS02395

10. Acetyl Coenzyme A Acp Transacylase, EC 2.3.1.38
   acyl carrier protein + Acetyl-CoA <-> Acetyl-ACP + CoA  (cytosol)
   Genes: unknown gene and ACIRA0001_RS00950

11. fatty-acyl-ACP hydrolase
   Decanoyl-ACP (n-C10:0ACP) + H2O <-> acyl carrier protein + caprate + H+  (cytosol)
   Genes: ACIRA0001_RS02395 or WP_004682262.1 or ACIRA0001_RS01355 or WP_005018599.1

12. Malonyl Coenzyme A-Acp Transacylase, EC 2.3.1.85
   acyl carrier protein + Malonyl-CoA <-> CoA + Malonyl-[acyl-carrier protein]  (cytosol)
   Genes: ACIRA0001_RS09470 or WP_005018871.1 or ACIRA0001_RS02820

13. (3S)-3-Hydroxyacyl-CoA:NAD+ oxidoreductase
   (S)-3-Hydroxyacyl-CoA + NAD+ <-> 3-Oxoacyl-CoA + H+ + NADH  (cytosol)
   Genes: WP_005024829.1 or ACIRA0001_RS13040 or WP_005017563.1 or ACIRA0001_RS07780 or ACIRA0001_RS15760

14. (S)-3-Hydroxybutanoyl-CoA:NADP+ oxidoreductase
   3-Hydroxybutanoyl-CoA + NADP+ <-> Acetoacetyl-CoA + 2 H+ + NADPH  (cytosol)
   Genes: ACIRA0001_RS13040 or ACIRA0001_RS02105 or DOM24_RS03900 [WP_005015245.1]

15. Palmitoyl Coenzyme A Hydrolase, EC 3.1.2.2
   clupanodonyl CoA + H2O -> clupanodonic acid + CoA + H+  (cytosol)
   Genes: ACIRA0001_RS02395 or WP_005018599.1 or ACIRA0001_RS01355 or WP_004682262.1

16. Palmitoyl Coenzyme A Hydrolase, EC 3.1.2.2
   11Z,14Z,17Z-Eicosatrienoyl Coenzyme A + H2O -> 11,14,17-Eicosatrienoic acid + CoA + H+  (cytosol)
   Genes: ACIRA0001_RS02395 or WP_005018599.1 or ACIRA0001_RS01355 or WP_004682262.1

17. Palmitoyl Coenzyme A Hydrolase, EC 3.1.2.2
   adrenyl coenzyme A + H2O -> adrenic acid + CoA + H+  (cytosol)
   Genes: ACIRA0001_RS02395 or WP_005018599.1 or ACIRA0001_RS01355 or WP_004682262.1

18. Palmitoyl-CoA:retinol O-acyltransferase
   O2 + Palmitoyl-CoA (n-C16:0CoA) + All-trans-Retinol -> Retinyl Palmitate + CoA + H2O  (cytosol)
   Genes: WP_005023366.1 or ACIRA0001_RS15130

19. (5-Glutamyl)-Peptide:Amino-Acid 5-Glutamyltransferase Arachidonic Acid Metabolism, EC 3.4.19.14
   H2O + leukotriene C4(2-) <-> L-glutamate + Leukotriene D4  (cytosol)
   Genes: WP_005017893.1

Genes: ACIRA0001_RS02630, ACIRA0001_RS08990, ACIRA0001_RS06255, ACIRA0001_RS03085, ACIRA0001_RS15765, ACIRA0001_RS07775, WP_005015545.1, WP_005018967.1, WP_005019953.1, ACIRA0001_RS03440, ACIRA0001_RS06510, WP_005018781.1, WP_005014174.1, WP_005024831.1, ACIRA0001_RS00950, WP_004682262.1, ACIRA0001_RS01355, WP_005018599.1, ACIRA0001_RS02395, WP_005024829.1, ACIRA0001_RS13040, WP_005017563.1, ACIRA0001_RS07780, ACIRA0001_RS15760, ACIRA0001_RS02105, DOM24_RS03900, ACIRA0001_RS09470, WP_005018871.1, ACIRA0001_RS02820, WP_005023366.1, ACIRA0001_RS15130, WP_005017893.1

Subsystem: Fatty acid oxidation